One subsystem of Limosilactobacillus_mucosae_MAG_02__testmultiplegenomes.RAST.fbamodel (TheMEMOLab/SalmonMicrobialGenomeAtlas_SMGA), a genome-scale metabolic model of Limosilactobacillus mucosae: 5 reactions and 5 genes.
The model file names no subsystems; reactions are grouped by the subsystem or pathway that their identifiers have in BiGG, VMH, KEGG or MetaCyc, so a group may be only a fragment of its pathway.

1. Pyruvate:carbon-dioxide ligase (ADP-forming), EC 6.4.1.1
   ATP + Pyruvate + H2CO3 <-> ADP + Phosphate + Oxaloacetate + H+  (cytosol_0)
   Genes: Limosilactobacillus_mucosae_MAG_02__testmultiplegenomes.RAST.CDS.621 or Limosilactobacillus_mucosae_MAG_02__testmultiplegenomes.RAST.CDS.1164

2. (S)-malate:NAD+ oxidoreductase, EC 1.1.1.299, 1.1.1.37
   NAD + L-Malate <-> NADH + Oxaloacetate + H+  (cytosol_0)
   Genes: Limosilactobacillus_mucosae_MAG_02__testmultiplegenomes.RAST.CDS.922

3. S malate hydro lyase fumarate forming, EC 4.2.1.2
   L-Malate <-> H2O + Fumarate  (cytosol_0)
   Genes: Limosilactobacillus_mucosae_MAG_02__testmultiplegenomes.RAST.CDS.1300

4. Isocitrate:NADP+ oxidoreductase (decarboxylating), EC 1.1.1.42
   NADP + Isocitrate <-> NADPH + H+ + Oxalosuccinate  (cytosol_0)
   Genes: Limosilactobacillus_mucosae_MAG_02__testmultiplegenomes.RAST.CDS.1240

5. oxalosuccinate carboxy lyase 2 oxoglutarate forming, EC 1.1.1.42, 4.1.1.-
   H+ + Oxalosuccinate -> CO2 + 2-Oxoglutarate  (cytosol_0)
   Genes: Limosilactobacillus_mucosae_MAG_02__testmultiplegenomes.RAST.CDS.1240

Genes: Limosilactobacillus_mucosae_MAG_02__testmultiplegenomes.RAST.CDS.1240, Limosilactobacillus_mucosae_MAG_02__testmultiplegenomes.RAST.CDS.621, Limosilactobacillus_mucosae_MAG_02__testmultiplegenomes.RAST.CDS.1164, Limosilactobacillus_mucosae_MAG_02__testmultiplegenomes.RAST.CDS.922, Limosilactobacillus_mucosae_MAG_02__testmultiplegenomes.RAST.CDS.1300

Subsystem: Citrate cycle (TCA cycle)